640132.3 (emmamglass/ProbioticsAndWomensHealth): Vitamin B6 metabolism
Organism: Segniliparus rotundus DSM 44985
7 reactions and 5 genes.
The model file names no subsystems; reactions are grouped by the subsystem or pathway that their identifiers have in BiGG, VMH, KEGG or MetaCyc, so a group may be only a fragment of its pathway.
The model names genes by KEGG entries, such as sct:SCAT_p1494. These are probably homologs, not this organism's own genes.

- NADP + Pyridoxol <-> NADPH + Pyridoxal + H+ in the cytosol. PYRIDOXINE-4-DEHYDROGENASE-RXN (EC 1.1.1.65), encoded by sct:SCAT_p1494 or rru:Rru_A1059.
- Pyridoxine phosphate + O2 -> Pyridoxal phosphate + H2O2 in the cytosol. 1.4.3.5 (Plastidal), encoded by srt:Srot_0181.
- Pyridoxamine phosphate + H2O + O2 -> NH3 + Pyridoxal phosphate + H2O2 in the cytosol. 1.4.3.5 (Plastidal), encoded by srt:Srot_0181.
- O2 + Pyridoxol -> H2O2 + Pyridoxal in the cytosol. Pyridoxine:oxygen oxidoreductase (deaminating) (EC 1.1.3.12, 1.4.3.5), encoded by srt:Srot_0181.
- PM + H2O + O2 -> NH3 + H2O2 + Pyridoxal in the cytosol. Pyridoxamine:oxygen oxidoreductase (deaminating) (EC 1.4.3.5), encoded by srt:Srot_0181.
- 4-(Phosphonooxy)-threonine + H2O -> 4-Hydroxy-L-threonine + Phosphate in the cytosol. O-Phospho-4-hydroxy-L-threonine phospho-lyase (adding water) (EC 4.2.3.1), encoded by srt:Srot_0683.
- 4-(Phosphonooxy)-threonine + 2-Oxoglutarate <-> 2-Oxo-3-hydroxy-4-phosphobutanoate + L-Glutamate in the cytosol. O-Phospho-4-hydroxy-L-threonine:2-oxoglutarate aminotransferase (EC 2.6.1.52), encoded by srt:Srot_0180.

Genes: sct:SCAT_p1494, rru:Rru_A1059, srt:Srot_0181, srt:Srot_0683, srt:Srot_0180